A KEGG organism pathway
Organism: Cellulosimicrobium protaetiae (Prokaryotes > Bacteria > Actinomycetota > Cellulosimicrobium) (part 1 of 7)
The steps and any description are KEGG's general ones. This genome's genes are matched to them by orthology.

Reaction sequence 1
Step 1: Acetyl-CoA + Oxaloacetate <=> Citrate. Citrate + CoA <=> Acetyl-CoA + H2O + Oxaloacetate (R00351, EC 2.3.3.1). Catalysed by citrate synthase: FIC82_005460, FIC82_015170.
Step 2: Citrate <=> Isocitrate. Citrate <=> cis-Aconitate + H2O (R01325, EC 4.2.1.3). Catalysed by aconitate hydratase: acnA (FIC82_012790). Then: Isocitrate <=> cis-Aconitate + H2O (R01900, EC 4.2.1.3). Catalysed by aconitate hydratase: acnA. Alternatively: Citrate <=> Isocitrate (R01324, EC 4.2.1.3). Catalysed by aconitate hydratase: acnA.
Step 3: Isocitrate <=> 2-Oxoglutarate. Isocitrate + NADP+ <=> Oxalosuccinate + NADPH + H+ (R01899, EC 1.1.1.42). Catalysed by isocitrate dehydrogenase: FIC82_016090. Then: Oxalosuccinate <=> 2-Oxoglutarate + CO2 (R00268, EC 1.1.1.42). Catalysed by isocitrate dehydrogenase: FIC82_016090. Alternatively: Isocitrate + NADP+ <=> 2-Oxoglutarate + CO2 + NADPH + H+ (R00267, EC 1.1.1.42). Catalysed by isocitrate dehydrogenase: FIC82_016090.
Step 4: 2-Oxoglutarate + Enzyme N6-(lipoyl)lysine => [Dihydrolipoyllysine-residue succinyltransferase] S-succinyldihydrolipoyllysine. 2-Oxoglutarate + Thiamin diphosphate <=> 3-Carboxy-1-hydroxypropyl-ThPP + CO2 (R00621, EC 1.2.4.2). Catalysed by multifunctional 2-oxoglutarate metabolism enzyme: FIC82_008050. Then: 3-Carboxy-1-hydroxypropyl-ThPP + Enzyme N6-(lipoyl)lysine <=> [Dihydrolipoyllysine-residue succinyltransferase] S-succinyldihydrolipoyllysine + Thiamin diphosphate (R03316, EC 1.2.4.2). Catalysed by multifunctional 2-oxoglutarate metabolism enzyme: FIC82_008050. Alternatively: 2-Oxoglutarate + Enzyme N6-(lipoyl)lysine <=> [Dihydrolipoyllysine-residue succinyltransferase] S-succinyldihydrolipoyllysine + CO2 (R01700, EC 1.2.4.2). Catalysed by multifunctional 2-oxoglutarate metabolism enzyme: FIC82_008050.
Step 5: [Dihydrolipoyllysine-residue succinyltransferase] S-succinyldihydrolipoyllysine => Succinyl-CoA + Enzyme N6-(dihydrolipoyl)lysine. Succinyl-CoA + Enzyme N6-(dihydrolipoyl)lysine <=> CoA + [Dihydrolipoyllysine-residue succinyltransferase] S-succinyldihydrolipoyllysine (R02570, EC 2.3.1.61). Catalysed by multifunctional 2-oxoglutarate metabolism enzyme: FIC82_008050.
Step 6: Enzyme N6-(dihydrolipoyl)lysine <=> Enzyme N6-(lipoyl)lysine. Enzyme N6-(dihydrolipoyl)lysine + NAD+ <=> Enzyme N6-(lipoyl)lysine + NADH + H+ (R07618, EC 1.8.1.4). Catalysed by dihydrolipoyl dehydrogenase: lpdA (FIC82_009090), lpdA (FIC82_010300).
Step 7: Succinyl-CoA <=> Succinate. ATP + Succinate + CoA <=> ADP + Orthophosphate + Succinyl-CoA (R00405, EC 6.2.1.5). Catalysed by succinyl-CoA synthetase alpha subunit: sucD (FIC82_016160); succinyl-CoA synthetase beta subunit: sucC (FIC82_016165).
Step 8: Succinate <=> Fumarate. Quinone + Succinate <=> Hydroquinone + Fumarate (R02164, EC 1.3.5.1). Catalysed by succinate dehydrogenase flavoprotein subunit: FIC82_015080, FIC82_016990; succinate dehydrogenase iron-sulfur subunit: FIC82_015085; succinate dehydrogenase cytochrome b subunit: sdhC (FIC82_015070); succinate dehydrogenase membrane anchor subunit: FIC82_015075; succinate dehydrogenase flavoprotein subunit: FIC82_019670; succinate dehydrogenase iron-sulfur subunit: FIC82_019665.
Step 9: Fumarate <=> (S)-Malate. (S)-Malate <=> Fumarate + H2O (R01082, EC 4.2.1.2). Catalysed by fumarate hydratase, class II: FIC82_015325.
Step 10: (S)-Malate <=> Oxaloacetate. (S)-Malate + NAD+ <=> Oxaloacetate + NADH + H+ (R00342, EC 1.1.1.37). Catalysed by malate dehydrogenase: FIC82_016085. Alternatively: (S)-Malate + Quinone <=> Oxaloacetate + Hydroquinone (R00361, EC 1.1.5.4). Catalysed by malate dehydrogenase (quinone): mqo (FIC82_009470).

Reaction sequence 2
Step 1: beta-D-Glucose 6-phosphate <=> D-Glucono-1,5-lactone 6-phosphate. beta-D-Glucose 6-phosphate + NADP+ <=> D-Glucono-1,5-lactone 6-phosphate + NADPH + H+ (R02736, EC 1.1.1.363, 1.1.1.49). Catalysed by glucose-6-phosphate 1-dehydrogenase: FIC82_011390. Alternatively: beta-D-Glucose 6-phosphate + NAD+ <=> D-Glucono-1,5-lactone 6-phosphate + NADH + H+ (R10907, EC 1.1.1.363). Catalysed by glucose-6-phosphate 1-dehydrogenase: FIC82_011390.
Step 2: D-Glucono-1,5-lactone 6-phosphate <=> 6-Phospho-D-gluconate. D-Glucono-1,5-lactone 6-phosphate + H2O <=> 6-Phospho-D-gluconate (R02035, EC 3.1.1.31). Catalysed by 6-phosphogluconolactonase: pgl (FIC82_011380).
Step 3: 6-Phospho-D-gluconate <=> D-Ribulose 5-phosphate. 6-Phospho-D-gluconate + NADP+ <=> D-Ribulose 5-phosphate + CO2 + NADPH + H+ (R01528, EC 1.1.1.44). Catalysed by 6-phosphogluconate dehydrogenase: gnd (FIC82_002165), gndA (FIC82_012680). Alternatively: 6-Phospho-D-gluconate + NAD+ <=> D-Ribulose 5-phosphate + CO2 + NADH + H+ (R10221, EC 1.1.1.343). Catalysed by 6-phosphogluconate dehydrogenase: gnd, gndA.
Step 4: D-Ribulose 5-phosphate <=> D-Xylulose 5-phosphate (R01529, EC 5.1.3.1). Catalysed by ribulose-phosphate 3-epimerase: rpe (FIC82_012150).
Step 5: From the product of step 3: D-Ribulose 5-phosphate <=> D-Ribose 5-phosphate. D-Ribose 5-phosphate <=> D-Ribulose 5-phosphate (R01056, EC 5.3.1.6). Catalysed by ribose 5-phosphate isomerase B: FIC82_014245.
Step 6: D-Ribose 5-phosphate + D-Xylulose 5-phosphate <=> Sedoheptulose 7-phosphate + D-Glyceraldehyde 3-phosphate. Sedoheptulose 7-phosphate + D-Glyceraldehyde 3-phosphate <=> D-Ribose 5-phosphate + D-Xylulose 5-phosphate (R01641, EC 2.2.1.1). Catalysed by transketolase: FIC82_011400.
Step 7: Sedoheptulose 7-phosphate + D-Glyceraldehyde 3-phosphate <=> D-Erythrose 4-phosphate + D-Fructose 6-phosphate (R08575, EC 2.2.1.2). Catalysed by transaldolase: tal (FIC82_011395).
Step 8: D-Erythrose 4-phosphate + D-Xylulose 5-phosphate <=> D-Fructose 6-phosphate + D-Glyceraldehyde 3-phosphate. D-Fructose 6-phosphate + D-Glyceraldehyde 3-phosphate <=> D-Erythrose 4-phosphate + D-Xylulose 5-phosphate (R01067, EC 2.2.1.1). Catalysed by transketolase: FIC82_011400.
Step 9: D-Fructose 6-phosphate <=> alpha-D-Glucose 6-phosphate. alpha-D-Glucose 6-phosphate <=> D-Fructose 6-phosphate (R13199, EC 5.3.1.9). Catalysed by glucose-6-phosphate isomerase: pgi (FIC82_004640).
Step 10: alpha-D-Glucose 6-phosphate <=> beta-D-Glucose 6-phosphate (R02739, EC 5.3.1.9). Catalysed by glucose-6-phosphate isomerase: pgi.

Reaction sequence 3
Step 1: Pyruvate <=> (S)-2-Acetolactate. (S)-2-Acetolactate + CO2 <=> 2 Pyruvate (R00226, EC 2.2.1.6). Catalysed by acetolactate synthase I/II/III large subunit: FIC82_008815; acetolactate synthase I/III small subunit: ilvN (FIC82_008820).
Step 2: (S)-2-Acetolactate <=> 3-Hydroxy-3-methyl-2-oxobutanoic acid (R05071, EC 1.1.1.86). Catalysed by ketol-acid reductoisomerase: ilvC (FIC82_008825).
Step 3: 3-Hydroxy-3-methyl-2-oxobutanoic acid => (R)-2,3-Dihydroxy-3-methylbutanoate. (R)-2,3-Dihydroxy-3-methylbutanoate + NADP+ <=> 3-Hydroxy-3-methyl-2-oxobutanoic acid + NADPH + H+ (R04440, EC 1.1.1.86). Catalysed by ketol-acid reductoisomerase: ilvC.
* Alternative to steps 2-3: (S)-2-Acetolactate => (R)-2,3-Dihydroxy-3-methylbutanoate. (R)-2,3-Dihydroxy-3-methylbutanoate + NADP+ <=> (S)-2-Acetolactate + NADPH + H+ (R04439, EC 1.1.1.86). Catalysed by ketol-acid reductoisomerase: ilvC.
Step 4: (R)-2,3-Dihydroxy-3-methylbutanoate <=> 3-Methyl-2-oxobutanoic acid. (R)-2,3-Dihydroxy-3-methylbutanoate <=> 3-Methyl-2-oxobutanoic acid + H2O (R04441, EC 4.2.1.9). Catalysed by dihydroxy-acid dehydratase: ilvD (FIC82_008760), ilvD (FIC82_008765).
Step 5: 3-Methyl-2-oxobutanoic acid <=> L-Valine. L-Valine + 2-Oxoglutarate <=> 3-Methyl-2-oxobutanoic acid + L-Glutamate (R01214, EC 2.6.1.42). Catalysed by branched-chain amino acid aminotransferase: FIC82_008845, FIC82_012555.
Step 6: New starting compound: 2-Oxobutanoate <=> (S)-2-Aceto-2-hydroxybutanoate. Pyruvate + 2-Oxobutanoate <=> (S)-2-Aceto-2-hydroxybutanoate + CO2 (R08648, EC 2.2.1.6). Catalysed by acetolactate synthase I/II/III large subunit: FIC82_008815; acetolactate synthase I/III small subunit: ilvN.
Step 7: (S)-2-Aceto-2-hydroxybutanoate <=> (R)-3-Hydroxy-3-methyl-2-oxopentanoate (R05069, EC 1.1.1.86). Catalysed by ketol-acid reductoisomerase: ilvC.
Step 8: (R)-3-Hydroxy-3-methyl-2-oxopentanoate => (R)-2,3-Dihydroxy-3-methylpentanoate. (R)-2,3-Dihydroxy-3-methylpentanoate + NADP+ <=> (R)-3-Hydroxy-3-methyl-2-oxopentanoate + NADPH + H+ (R05068, EC 1.1.1.86). Catalysed by ketol-acid reductoisomerase: ilvC.
Step 9: (R)-2,3-Dihydroxy-3-methylpentanoate <=> (S)-3-Methyl-2-oxopentanoic acid. (R)-2,3-Dihydroxy-3-methylpentanoate <=> (S)-3-Methyl-2-oxopentanoic acid + H2O (R05070, EC 4.2.1.9). Catalysed by dihydroxy-acid dehydratase: ilvD.
Step 10: (S)-3-Methyl-2-oxopentanoic acid <=> L-Isoleucine. L-Isoleucine + 2-Oxoglutarate <=> (S)-3-Methyl-2-oxopentanoic acid + L-Glutamate (R02199, EC 2.6.1.42). Catalysed by branched-chain amino acid aminotransferase: FIC82_008845, FIC82_012555.

Reaction sequence 4
Step 1: 5-Phospho-alpha-D-ribose 1-diphosphate + L-Glutamine <=> 5-Phosphoribosylamine. 5-Phosphoribosylamine + Diphosphate + L-Glutamate <=> L-Glutamine + 5-Phospho-alpha-D-ribose 1-diphosphate + H2O (R01072, EC 2.4.2.14). Catalysed by amidophosphoribosyltransferase: FIC82_018605.
Step 2: 5-Phosphoribosylamine <=> 5'-Phosphoribosylglycinamide. ATP + 5-Phosphoribosylamine + Glycine <=> ADP + Orthophosphate + 5'-Phosphoribosylglycinamide (R04144, EC 6.3.4.13). Catalysed by phosphoribosylamine---glycine ligase: purD (FIC82_019020).
Step 3: 5'-Phosphoribosylglycinamide <=> 5'-Phosphoribosyl-N-formylglycinamide. 10-Formyltetrahydrofolate + 5'-Phosphoribosylglycinamide <=> Tetrahydrofolate + 5'-Phosphoribosyl-N-formylglycinamide (R04325, EC 2.1.2.2). Catalysed by phosphoribosylglycinamide formyltransferase 1: FIC82_016125.
Step 4: 5'-Phosphoribosyl-N-formylglycinamide <=> 2-(Formamido)-N1-(5'-phosphoribosyl)acetamidine. ATP + 5'-Phosphoribosyl-N-formylglycinamide + L-Glutamine + H2O <=> ADP + Orthophosphate + 2-(Formamido)-N1-(5'-phosphoribosyl)acetamidine + L-Glutamate (R04463, EC 6.3.5.3). Catalysed by phosphoribosylformylglycinamidine synthase subunit PurS: purS (FIC82_018990); phosphoribosylformylglycinamidine synthase subunit PurQ / glutaminase: purQ (FIC82_018985); phosphoribosylformylglycinamidine synthase subunit PurL: purL (FIC82_018825).
Step 5: 2-(Formamido)-N1-(5'-phosphoribosyl)acetamidine <=> Aminoimidazole ribotide. ATP + 2-(Formamido)-N1-(5'-phosphoribosyl)acetamidine <=> ADP + Orthophosphate + Aminoimidazole ribotide (R04208, EC 6.3.3.1). Catalysed by phosphoribosylformylglycinamidine cyclo-ligase: FIC82_018600.
Step 6: Aminoimidazole ribotide <=> 5-Carboxyamino-1-(5-phospho-D-ribosyl)imidazole. ATP + Aminoimidazole ribotide + HCO3- <=> ADP + Orthophosphate + 5-Carboxyamino-1-(5-phospho-D-ribosyl)imidazole (R07404, EC 6.3.4.18). Catalysed by 5-(carboxyamino)imidazole ribonucleotide synthase: FIC82_007580.
Step 7: 5-Carboxyamino-1-(5-phospho-D-ribosyl)imidazole <=> 1-(5-Phospho-D-ribosyl)-5-amino-4-imidazolecarboxylate (R07405, EC 5.4.99.18). Catalysed by 5-(carboxyamino)imidazole ribonucleotide mutase: purE (FIC82_007585).
Step 8: 1-(5-Phospho-D-ribosyl)-5-amino-4-imidazolecarboxylate <=> 1-(5'-Phosphoribosyl)-5-amino-4-(N-succinocarboxamide)-imidazole. ATP + 1-(5-Phospho-D-ribosyl)-5-amino-4-imidazolecarboxylate + L-Aspartate <=> ADP + Orthophosphate + 1-(5'-Phosphoribosyl)-5-amino-4-(N-succinocarboxamide)-imidazole (R04591, EC 6.3.2.6). Catalysed by phosphoribosylaminoimidazole-succinocarboxamide synthase: FIC82_019010.
Step 9: 1-(5'-Phosphoribosyl)-5-amino-4-(N-succinocarboxamide)-imidazole <=> 1-(5'-Phosphoribosyl)-5-amino-4-imidazolecarboxamide. 1-(5'-Phosphoribosyl)-5-amino-4-(N-succinocarboxamide)-imidazole <=> Fumarate + 1-(5'-Phosphoribosyl)-5-amino-4-imidazolecarboxamide (R04559, EC 4.3.2.2). Catalysed by adenylosuccinate lyase: purB (FIC82_000410).
Step 10: 1-(5'-Phosphoribosyl)-5-amino-4-imidazolecarboxamide <=> 1-(5'-Phosphoribosyl)-5-formamido-4-imidazolecarboxamide. 10-Formyltetrahydrofolate + 1-(5'-Phosphoribosyl)-5-amino-4-imidazolecarboxamide <=> Tetrahydrofolate + 1-(5'-Phosphoribosyl)-5-formamido-4-imidazolecarboxamide (R04560, EC 2.1.2.3). Catalysed by phosphoribosylaminoimidazolecarboxamide formyltransferase / IMP cyclohydrolase: purH (FIC82_016110).
Step 11: 1-(5'-Phosphoribosyl)-5-formamido-4-imidazolecarboxamide <=> IMP. IMP + H2O <=> 1-(5'-Phosphoribosyl)-5-formamido-4-imidazolecarboxamide (R01127, EC 3.5.4.10). Catalysed by phosphoribosylaminoimidazolecarboxamide formyltransferase / IMP cyclohydrolase: purH.

Reaction sequence 5
Step 1: alpha-D-Glucose <=> alpha-D-Glucose 6-phosphate. ATP + alpha-D-Glucose <=> ADP + alpha-D-Glucose 6-phosphate (R01786, EC 2.7.1.2). Catalysed by glucokinase: FIC82_001390, FIC82_002430, FIC82_010495, FIC82_014680. Alternatively: Polyphosphate + alpha-D-Glucose <=> Polyphosphate + alpha-D-Glucose 6-phosphate (R02189, EC 2.7.1.63). Catalysed by polyphosphate glucokinase: FIC82_010160, FIC82_016570.
Step 2: alpha-D-Glucose 6-phosphate <=> D-Fructose 6-phosphate. Reaction R13199 (pgi), as in step 9 of reaction sequence 2.
Step 3: D-Fructose 6-phosphate <=> D-Fructose 1,6-bisphosphate. ATP + D-Fructose 6-phosphate <=> ADP + D-Fructose 1,6-bisphosphate (R00756, EC 2.7.1.11). Catalysed by ATP-dependent phosphofructokinase / diphosphate-dependent phosphofructokinase: FIC82_011255.
Step 4: D-Fructose 1,6-bisphosphate <=> Glycerone phosphate + D-Glyceraldehyde 3-phosphate (R01068, EC 4.1.2.13). Catalysed by fructose-bisphosphate aldolase, class II: FIC82_002440, fbaA (FIC82_019050).
Step 5: Glycerone phosphate <=> D-Glyceraldehyde 3-phosphate. D-Glyceraldehyde 3-phosphate <=> Glycerone phosphate (R01015, EC 5.3.1.1). Catalysed by triosephosphate isomerase (TIM): FIC82_011360.
Step 6: D-Glyceraldehyde 3-phosphate <=> 3-Phospho-D-glyceroyl phosphate. D-Glyceraldehyde 3-phosphate + Orthophosphate + NAD+ <=> 3-Phospho-D-glyceroyl phosphate + NADH + H+ (R01061, EC 1.2.1.12). Catalysed by glyceraldehyde 3-phosphate dehydrogenase (phosphorylating): gap (FIC82_011350).
Step 7: 3-Phospho-D-glyceroyl phosphate <=> 3-Phospho-D-glycerate. ATP + 3-Phospho-D-glycerate <=> ADP + 3-Phospho-D-glyceroyl phosphate (R01512, EC 2.7.2.3). Catalysed by phosphoglycerate kinase: pgk (FIC82_011355).
Step 8: 3-Phospho-D-glycerate <=> 2-Phospho-D-glycerate. 2-Phospho-D-glycerate <=> 3-Phospho-D-glycerate (R01518, EC 5.4.2.11). Catalysed by 2,3-bisphosphoglycerate-dependent phosphoglycerate mutase: FIC82_001020, FIC82_005955.
Step 9: 2-Phospho-D-glycerate <=> Phosphoenolpyruvate. 2-Phospho-D-glycerate <=> Phosphoenolpyruvate + H2O (R00658, EC 4.2.1.11). Catalysed by enolase 1/2/3: eno (FIC82_007080).
Step 10: Phosphoenolpyruvate <=> Pyruvate. ATP + Pyruvate <=> ADP + Phosphoenolpyruvate (R00200, EC 2.7.1.40). Catalysed by pyruvate kinase: pyk (FIC82_011205).

Reaction sequence 6
Step 1: 5-Phospho-alpha-D-ribose 1-diphosphate <=> 1-(5-Phospho-D-ribosyl)-ATP. 1-(5-Phospho-D-ribosyl)-ATP + Diphosphate <=> ATP + 5-Phospho-alpha-D-ribose 1-diphosphate (R01071, EC 2.4.2.17). Catalysed by ATP phosphoribosyltransferase: FIC82_012120.
Step 2: 1-(5-Phospho-D-ribosyl)-ATP <=> Phosphoribosyl-AMP. 1-(5-Phospho-D-ribosyl)-ATP + H2O <=> Phosphoribosyl-AMP + Diphosphate (R04035, EC 3.6.1.31). Catalysed by phosphoribosyl-ATP pyrophosphohydrolase: FIC82_012125.
Step 3: Phosphoribosyl-AMP <=> 5-(5-Phospho-D-ribosylaminoformimino)-1-(5-phosphoribosyl)-imidazole-4-carboxamide. Phosphoribosyl-AMP + H2O <=> 5-(5-Phospho-D-ribosylaminoformimino)-1-(5-phosphoribosyl)-imidazole-4-carboxamide (R04037, EC 3.5.4.19). Catalysed by phosphoribosyl-AMP cyclohydrolase: hisI (FIC82_011145).
Step 4: 5-(5-Phospho-D-ribosylaminoformimino)-1-(5-phosphoribosyl)-imidazole-4-carboxamide <=> N-(5'-Phospho-D-1'-ribulosylformimino)-5-amino-1-(5''-phospho-D-ribosyl)-4-imidazolecarboxamide (R04640, EC 5.3.1.16). Catalysed by phosphoribosyl isomerase A: priA (FIC82_013235).
Step 5: N-(5'-Phospho-D-1'-ribulosylformimino)-5-amino-1-(5''-phospho-D-ribosyl)-4-imidazolecarboxamide <=> D-erythro-1-(Imidazol-4-yl)glycerol 3-phosphate. N-(5'-Phospho-D-1'-ribulosylformimino)-5-amino-1-(5''-phospho-D-ribosyl)-4-imidazolecarboxamide + L-Glutamine <=> D-erythro-1-(Imidazol-4-yl)glycerol 3-phosphate + 1-(5'-Phosphoribosyl)-5-amino-4-imidazolecarboxamide + L-Glutamate (R04558, EC 4.3.2.10). Catalysed by imidazole glycerol-phosphate synthase subunit HisF: hisF (FIC82_011130); imidazole glycerol-phosphate synthase subunit HisH: hisH (FIC82_013240).
Step 6: D-erythro-1-(Imidazol-4-yl)glycerol 3-phosphate <=> 3-(Imidazol-4-yl)-2-oxopropyl phosphate. D-erythro-1-(Imidazol-4-yl)glycerol 3-phosphate <=> 3-(Imidazol-4-yl)-2-oxopropyl phosphate + H2O (R03457, EC 4.2.1.19). Catalysed by imidazoleglycerol-phosphate dehydratase: hisB (FIC82_013250).
Step 7: 3-(Imidazol-4-yl)-2-oxopropyl phosphate <=> L-Histidinol phosphate. L-Histidinol phosphate + 2-Oxoglutarate <=> 3-(Imidazol-4-yl)-2-oxopropyl phosphate + L-Glutamate (R03243, EC 2.6.1.9). Catalysed by histidinol-phosphate aminotransferase: hisC (FIC82_000270), FIC82_013255.
Step 8: L-Histidinol phosphate <=> L-Histidinol. L-Histidinol phosphate + H2O <=> L-Histidinol + Orthophosphate (R03013, EC 3.1.3.15). Catalysed by histidinol-phosphatase: hisN (FIC82_007985).
Step 9: L-Histidinol <=> L-Histidinal. L-Histidinol + NAD+ <=> L-Histidinal + NADH + H+ (R03012, EC 1.1.1.23). Catalysed by histidinol dehydrogenase: hisD (FIC82_013280).
Step 10: L-Histidinal <=> L-Histidine. L-Histidinal + H2O + NAD+ <=> L-Histidine + NADH + H+ (R01163, EC 1.1.1.23). Catalysed by histidinol dehydrogenase: hisD.

Reaction sequence 7
Step 1: L-Aspartate <=> 4-Phospho-L-aspartate. ATP + L-Aspartate <=> ADP + 4-Phospho-L-aspartate (R00480, EC 2.7.2.4). Catalysed by aspartate kinase: FIC82_005305.
Step 2: 4-Phospho-L-aspartate <=> L-Aspartate 4-semialdehyde. L-Aspartate 4-semialdehyde + Orthophosphate + NADP+ <=> 4-Phospho-L-aspartate + NADPH + H+ (R02291, EC 1.2.1.11). Catalysed by aspartate-semialdehyde dehydrogenase: FIC82_005310.
Step 3: L-Aspartate 4-semialdehyde <=> (2S,4S)-4-Hydroxy-2,3,4,5-tetrahydrodipicolinate. L-Aspartate 4-semialdehyde + Pyruvate <=> (2S,4S)-4-Hydroxy-2,3,4,5-tetrahydrodipicolinate + H2O (R10147, EC 4.3.3.7). Catalysed by 4-hydroxy-tetrahydrodipicolinate synthase: FIC82_001395, dapA (FIC82_002620), FIC82_008535, dapA (FIC82_013670).
Step 4: (2S,4S)-4-Hydroxy-2,3,4,5-tetrahydrodipicolinate <=> 2,3,4,5-Tetrahydrodipicolinate. 2,3,4,5-Tetrahydrodipicolinate + NAD+ + H2O <=> (2S,4S)-4-Hydroxy-2,3,4,5-tetrahydrodipicolinate + NADH + H+ (R04198, EC 1.17.1.8). Catalysed by 4-hydroxy-tetrahydrodipicolinate reductase: FIC82_013710. Alternatively: 2,3,4,5-Tetrahydrodipicolinate + NADP+ + H2O <=> (2S,4S)-4-Hydroxy-2,3,4,5-tetrahydrodipicolinate + NADPH + H+ (R04199, EC 1.17.1.8). Catalysed by 4-hydroxy-tetrahydrodipicolinate reductase: FIC82_013710.
Step 5: 2,3,4,5-Tetrahydrodipicolinate <=> N-Succinyl-2-L-amino-6-oxoheptanedioate. Succinyl-CoA + 2,3,4,5-Tetrahydrodipicolinate + H2O <=> CoA + N-Succinyl-2-L-amino-6-oxoheptanedioate (R04365, EC 2.3.1.117). Catalysed by 2,3,4,5-tetrahydropyridine-2,6-dicarboxylate N-succinyltransferase: dapD (FIC82_015160).
Step 6: N-Succinyl-2-L-amino-6-oxoheptanedioate <=> N-Succinyl-LL-2,6-diaminoheptanedioate. N-Succinyl-LL-2,6-diaminoheptanedioate + 2-Oxoglutarate <=> N-Succinyl-2-L-amino-6-oxoheptanedioate + L-Glutamate (R04475, EC 2.6.1.17). Catalysed by acetylornithine/N-succinyldiaminopimelate aminotransferase: FIC82_013115; N-succinyldiaminopimelate aminotransferase: FIC82_014800.
Step 7: N-Succinyl-LL-2,6-diaminoheptanedioate <=> LL-2,6-Diaminoheptanedioate. N-Succinyl-LL-2,6-diaminoheptanedioate + H2O <=> Succinate + LL-2,6-Diaminoheptanedioate (R02734, EC 3.5.1.18). Catalysed by succinyl-diaminopimelate desuccinylase: FIC82_015155.
Step 8: LL-2,6-Diaminoheptanedioate <=> meso-2,6-Diaminoheptanedioate (R02735, EC 5.1.1.7). Catalysed by diaminopimelate epimerase: FIC82_013525.
Step 9: meso-2,6-Diaminoheptanedioate <=> L-Lysine. meso-2,6-Diaminoheptanedioate <=> L-Lysine + CO2 (R00451, EC 4.1.1.20). Catalysed by diaminopimelate decarboxylase: FIC82_001595, lysA (FIC82_008100).

Reaction sequence 8 (genes listed for only part of it)
Step 1: L-Aspartate <=> 4-Phospho-L-aspartate. Reaction R00480 (FIC82_005305), as in step 1 of reaction sequence 7.
Step 2: 4-Phospho-L-aspartate <=> L-Aspartate 4-semialdehyde. Reaction R02291 (FIC82_005310), as in step 2 of reaction sequence 7.
Step 3: L-Aspartate 4-semialdehyde <=> L-Homoserine. L-Homoserine + NAD+ <=> L-Aspartate 4-semialdehyde + NADH + H+ (R01773, EC 1.1.1.3). Catalysed by homoserine dehydrogenase: FIC82_008105. Alternatively: L-Homoserine + NADP+ <=> L-Aspartate 4-semialdehyde + NADPH + H+ (R01775, EC 1.1.1.3). Catalysed by homoserine dehydrogenase: FIC82_008105.
Step 4: L-Homoserine <=> O-Succinyl-L-homoserine. Succinyl-CoA + L-Homoserine <=> CoA + O-Succinyl-L-homoserine (R01777, EC 2.3.1.46). Catalysed by homoserine O-acetyltransferase/O-succinyltransferase: FIC82_005805.
Step 5: O-Succinyl-L-homoserine <=> L-Cystathionine. O-Succinyl-L-homoserine + L-Cysteine <=> L-Cystathionine + Succinate (R03260, EC 2.5.1.48). Catalysed by cystathionine gamma-synthase: FIC82_007330, FIC82_009155.
Step 6: From the product of step 3: L-Homoserine <=> O-Phospho-L-homoserine. ATP + L-Homoserine <=> ADP + O-Phospho-L-homoserine (R01771, EC 2.7.1.39). Catalysed by homoserine kinase: FIC82_008115.
Step 7: O-Phospho-L-homoserine <=> L-Cystathionine. Reaction R13363. No gene is listed for this step.
Step 8: L-Cystathionine <=> L-Homocysteine. L-Cystathionine + H2O <=> L-Homocysteine + Ammonia + Pyruvate (R01286, EC 4.4.1.13). Catalysed by cysteine-S-conjugate beta-lyase: FIC82_000915.
Step 9: L-Homocysteine <=> L-Methionine. 5-Methyltetrahydrofolate + L-Homocysteine <=> Tetrahydrofolate + L-Methionine (R00946, EC 2.1.1.13). Catalysed by 5-methyltetrahydrofolate--homocysteine methyltransferase: metH (FIC82_010605). Alternatively: 5-Methyltetrahydropteroyltri-L-glutamate + L-Homocysteine <=> Tetrahydropteroyltri-L-glutamate + L-Methionine (R04405, EC 2.1.1.14). Catalysed by 5-methyltetrahydropteroyltriglutamate--homocysteine methyltransferase: metE (FIC82_002820).

Reaction sequence 9
Step 1: D-Glyceraldehyde 3-phosphate + Pyruvate <=> 1-Deoxy-D-xylulose 5-phosphate. Pyruvate + D-Glyceraldehyde 3-phosphate <=> 1-Deoxy-D-xylulose 5-phosphate + CO2 (R05636, EC 2.2.1.7). Catalysed by 1-deoxy-D-xylulose-5-phosphate synthase: FIC82_012770.
Step 2: 1-Deoxy-D-xylulose 5-phosphate <=> 2-C-Methyl-D-erythritol 4-phosphate. 2-C-Methyl-D-erythritol 4-phosphate + NADP+ <=> 1-Deoxy-D-xylulose 5-phosphate + NADPH + H+ (R05688, EC 1.1.1.267). Catalysed by 1-deoxy-D-xylulose-5-phosphate reductoisomerase: FIC82_013835.
Step 3: 2-C-Methyl-D-erythritol 4-phosphate <=> 4-(Cytidine 5'-diphospho)-2-C-methyl-D-erythritol. 2-C-Methyl-D-erythritol 4-phosphate + CTP <=> 4-(Cytidine 5'-diphospho)-2-C-methyl-D-erythritol + Diphosphate (R05633, EC 2.7.7.60). Catalysed by 2-C-methyl-D-erythritol 4-phosphate cytidylyltransferase: FIC82_006005.
Step 4: 4-(Cytidine 5'-diphospho)-2-C-methyl-D-erythritol <=> 2-Phospho-4-(cytidine 5'-diphospho)-2-C-methyl-D-erythritol. 4-(Cytidine 5'-diphospho)-2-C-methyl-D-erythritol + ATP <=> 2-Phospho-4-(cytidine 5'-diphospho)-2-C-methyl-D-erythritol + ADP (R05634, EC 2.7.1.148). Catalysed by 4-diphosphocytidyl-2-C-methyl-D-erythritol kinase: FIC82_006770.
Step 5: 2-Phospho-4-(cytidine 5'-diphospho)-2-C-methyl-D-erythritol <=> 2-C-Methyl-D-erythritol 2,4-cyclodiphosphate. 2-Phospho-4-(cytidine 5'-diphospho)-2-C-methyl-D-erythritol <=> 2-C-Methyl-D-erythritol 2,4-cyclodiphosphate + CMP (R05637, EC 4.6.1.12). Catalysed by 2-C-methyl-D-erythritol 2,4-cyclodiphosphate synthase: FIC82_006010.
Step 6: 2-C-Methyl-D-erythritol 2,4-cyclodiphosphate <=> 1-Hydroxy-2-methyl-2-butenyl 4-diphosphate. 2-C-Methyl-D-erythritol 2,4-cyclodiphosphate + 2 Reduced ferredoxin <=> 1-Hydroxy-2-methyl-2-butenyl 4-diphosphate + H2O + 2 Oxidized ferredoxin (R08689, EC 1.17.7.1). Catalysed by (E)-4-hydroxy-3-methylbut-2-enyl-diphosphate synthase: ispG (FIC82_013825). Alternatively: 1-Hydroxy-2-methyl-2-butenyl 4-diphosphate + H2O + Oxidized flavodoxin <=> 2-C-Methyl-D-erythritol 2,4-cyclodiphosphate + Reduced flavodoxin (R10859, EC 1.17.7.3). Catalysed by (E)-4-hydroxy-3-methylbut-2-enyl-diphosphate synthase: ispG.
Step 7: 1-Hydroxy-2-methyl-2-butenyl 4-diphosphate <=> Isopentenyl diphosphate. 1-Hydroxy-2-methyl-2-butenyl 4-diphosphate + 2 Reduced ferredoxin + 2 H+ <=> Isopentenyl diphosphate + 2 Oxidized ferredoxin + H2O (R05884, EC 1.17.7.4). Catalysed by 4-hydroxy-3-methylbut-2-en-1-yl diphosphate reductase: FIC82_015275.
Step 8: Isopentenyl diphosphate <=> Dimethylallyl diphosphate (R01123, EC 5.3.3.2). Catalysed by isopentenyl-diphosphate Delta-isomerase: idi (FIC82_001900).

Reaction sequence 10
Step 1: L-Glutamyl-tRNA(Glu) <=> (S)-4-Amino-5-oxopentanoate. L-Glutamyl-tRNA(Glu) + NADPH + H+ <=> (S)-4-Amino-5-oxopentanoate + tRNA(Glu) + NADP+ (R04109, EC 1.2.1.70). Catalysed by glutamyl-tRNA reductase: FIC82_000490.
Step 2: (S)-4-Amino-5-oxopentanoate <=> 5-Aminolevulinate. 5-Aminolevulinate <=> (S)-4-Amino-5-oxopentanoate (R02272, EC 5.4.3.8). Catalysed by glutamate-1-semialdehyde 2,1-aminomutase: hemL (FIC82_000520).
Step 3: 5-Aminolevulinate <=> Porphobilinogen. 2 5-Aminolevulinate <=> Porphobilinogen + 2 H2O (R00036, EC 4.2.1.24). Catalysed by porphobilinogen synthase: hemB (FIC82_000515).
Step 4: Porphobilinogen <=> Hydroxymethylbilane. 4 Porphobilinogen + H2O <=> Hydroxymethylbilane + 4 Ammonia (R00084, EC 2.5.1.61). Catalysed by hydroxymethylbilane synthase: hemC (FIC82_000505).
Step 5: Hydroxymethylbilane <=> Uroporphyrinogen III. Hydroxymethylbilane <=> Uroporphyrinogen III + H2O (R03165, EC 4.2.1.75). Catalysed by uroporphyrinogen-III synthase: FIC82_000205, FIC82_000510.
Step 6: Uroporphyrinogen III <=> Coproporphyrinogen III. Uroporphyrinogen III <=> Coproporphyrinogen III + 4 CO2 (R03197, EC 4.1.1.37). Catalysed by uroporphyrinogen decarboxylase: hemE (FIC82_000495).
Step 7: Coproporphyrinogen III <=> Coproporphyrin III. Coproporphyrinogen III + 3 Oxygen <=> Coproporphyrin III + 3 Hydrogen peroxide (R04178, EC 1.3.3.15). Catalysed by protoporphyrinogen/coproporphyrinogen III oxidase: FIC82_000500.
Step 8: Coproporphyrin III <=> Fe-coproporphyrin III. Fe-coproporphyrin III + 2 H+ <=> Coproporphyrin III + Fe2+ (R11329, EC 4.99.1.9). Catalysed by protoporphyrin/coproporphyrin ferrochelatase: FIC82_007450.
Step 9: Fe-coproporphyrin III <=> Heme. Fe-coproporphyrin III + 2 Hydrogen peroxide <=> Heme + 2 CO2 + 4 H2O (R11522, EC 1.3.98.5). Catalysed by hydrogen peroxide-dependent heme synthase: FIC82_007455.

Reaction sequence 11
Step 1: ADP <=> dADP. dADP + Thioredoxin disulfide + H2O <=> Thioredoxin + ADP (R02017, EC 1.17.4.1). Catalysed by ribonucleoside-diphosphate reductase alpha chain: nrdE (FIC82_008270); ribonucleoside-diphosphate reductase beta chain: nrdF (FIC82_008275).
Step 2: dADP <=> dATP. ATP + dADP <=> ADP + dATP (R01137, EC 2.7.4.6). Catalysed by nucleoside-diphosphate kinase: ndk (FIC82_013985).
Step 3: New starting compound: GDP <=> dGDP. dGDP + Thioredoxin disulfide + H2O <=> GDP + Thioredoxin (R02019, EC 1.17.4.1). Catalysed by ribonucleoside-diphosphate reductase alpha chain: nrdE; ribonucleoside-diphosphate reductase beta chain: nrdF.
Step 4: dGDP <=> dGTP. ATP + dGDP <=> ADP + dGTP (R01857, EC 2.7.4.6). Catalysed by nucleoside-diphosphate kinase: ndk.
Step 5: New starting compound: CDP <=> dCDP. dCDP + Thioredoxin disulfide + H2O <=> Thioredoxin + CDP (R02024, EC 1.17.4.1). Catalysed by ribonucleoside-diphosphate reductase alpha chain: nrdE; ribonucleoside-diphosphate reductase beta chain: nrdF.
Step 6: dCDP <=> dCTP. ATP + dCDP <=> ADP + dCTP (R02326, EC 2.7.4.6). Catalysed by nucleoside-diphosphate kinase: ndk.
Step 7: New starting compound: UDP <=> dUDP. dUDP + Thioredoxin disulfide + H2O <=> Thioredoxin + UDP (R02018, EC 1.17.4.1). Catalysed by ribonucleoside-diphosphate reductase alpha chain: nrdE; ribonucleoside-diphosphate reductase beta chain: nrdF.
Step 8: dUDP <=> dUTP. ATP + dUDP <=> ADP + dUTP (R02331, EC 2.7.4.6). Catalysed by nucleoside-diphosphate kinase: ndk.

Reaction sequence 12
Step 1: L-Glutamyl-tRNA(Glu) <=> (S)-4-Amino-5-oxopentanoate. Reaction R04109 (FIC82_000490), as in step 1 of reaction sequence 10.
Step 2: (S)-4-Amino-5-oxopentanoate <=> 5-Aminolevulinate. Reaction R02272 (hemL), as in step 2 of reaction sequence 10.
Step 3: 5-Aminolevulinate <=> Porphobilinogen. Reaction R00036 (hemB), as in step 3 of reaction sequence 10.
Step 4: Porphobilinogen <=> Hydroxymethylbilane. Reaction R00084 (hemC), as in step 4 of reaction sequence 10.
Step 5: Hydroxymethylbilane <=> Uroporphyrinogen III. Reaction R03165 (FIC82_000205, FIC82_000510), as in step 5 of reaction sequence 10.
Step 6: Uroporphyrinogen III <=> Precorrin 2. 2 S-Adenosyl-L-methionine + Uroporphyrinogen III <=> 2 S-Adenosyl-L-homocysteine + Precorrin 2 (R03194, EC 2.1.1.107). Catalysed by uroporphyrin-III C-methyltransferase / precorrin-2 dehydrogenase / sirohydrochlorin ferrochelatase: cobA (FIC82_000210), cobA (FIC82_016250).
Step 7: Precorrin 2 <=> Sirohydrochlorin. Precorrin 2 + NAD+ <=> Sirohydrochlorin + NADH + H+ (R03947, EC 1.3.1.76). Catalysed by uroporphyrin-III C-methyltransferase / precorrin-2 dehydrogenase / sirohydrochlorin ferrochelatase: cobA.

This pathway is Metabolic pathways - Cellulosimicrobium protaetiae.
KEGG pathway cprt01100
Class: Pathway map
